Organism: Rattus norvegicus
Category: Metabolite Pathway / Metabolic
Propagated by homology from SMP0020367

Summary:
A triglyceride (TG, triacylglycerol, TAG, or triacylglyceride) is an ester derived from glycerol and three fatty acids. Triglycerides are the main constituents of body fat in humans and other animals, as well as vegetable fat. They are also present in the blood to enable the bidirectional transference of adipose fat and blood glucose from the liver, and are a major component of human skin oils. (Wikipedia) De novo biosynthesis of triglycerides is also known as the phosphatidic acid pathway, and it is mainly associated with the liver and adipose tissue. All membrane-localized enzymes are coloured dark green in the image. First, dihydroxyacetone phosphate (or glycerone phosphate) from glycolysis is used by the cytosolic enzyme glycerol-3-phosphate dehydrogenase [NAD(+)] to synthesize sn-glycerol 3-phosphate. Second, the mitochondrial outer membrane enzyme glycerol-3-phosphate acyltransferase esterifies an acyl-group to the sn-1 position of sn-glycerol 3-phosphate to form 1-acyl-sn-glycerol 3-phosphate (lysophosphatidic acid or LPA). The next three steps are localized to the endoplasmic reticulum membrane. The enzyme 1-acyl-sn-glycerol-3-phosphate acyltransferase converts LPA into phosphatidic acid (1,2-diacyl-sn-glycerol 3-phosphate) by esterifying an acyl-group to the sn-2 position of the glycerol backbone. Next, magnesium-dependent phosphatidate phosphatase catalyzes the conversion of phosphatidic acid into diacylglycerol. Last, the enzyme diacylglycerol O-acyltransferase synthesizes triacylglycerol from diacylglycerol and a fatty acyl-CoA.

Reactions among these elements:
1. Dihydroxyacetone phosphate + NADH => Glycerol 3-phosphate + NAD; catalysed by Glycerol-3-phosphate dehydrogenase [NAD(+)], cytoplasmic
2. Tetracosanoyl-CoA   + Glycerol 3-phosphate => Coenzyme A + LysoPA(24:0/0:0); catalysed by Glycerol-3-phosphate acyltransferase (Gpat2)
3. LysoPA(24:0/0:0) + Nervonoyl-CoA => Coenzyme A + PA(24:0/24:1(15Z)); catalysed by 1-Acyl-sn-glycerol-3-phosphate acyltransferase
4. PA(24:0/24:1(15Z)) + Water => DG(24:0/24:1(15Z)/0:0) + Phosphate; catalysed by Phosphatidate phosphatase
5. DG(24:0/24:1(15Z)/0:0) + Myristoleoyl-CoA => TG(24:0/24:1(15Z)/14:1(9Z)) + Coenzyme A; catalysed by Diacylglycerol O-acyltransferase

Proteins:
Glycerol-3-phosphate dehydrogenase [NAD(+)], cytoplasmic (Gpd1, Q5I0F4)

Metabolites:
Coenzyme A; DG(24:0/24:1(15Z)/0:0); Dihydroxyacetone phosphate; Glycerol 3-phosphate; Hydrogen Ion; LysoPA(24:0/0:0); Myristoleoyl-CoA; NAD; NADH; Nervonoyl-CoA; PA(24:0/24:1(15Z)); Phosphate; Tetracosanoyl-CoA  ; TG(24:0/24:1(15Z)/14:1(9Z)); Water

References:
PMID 15057822, PMID 22673903

Pathway: De Novo Triacylglycerol Biosynthesis TG(24:0/24:1(15Z)/14:1(9Z)) (SMP0170184, PW171853)